Histidine metabolism in Yarrowia lipolytica
Subsystem of v4.1.2 (Halion1/dFBA-Y.lipo), a genome-scale metabolic model of Yarrowia lipolytica. It holds 20 reactions and 11 genes.

reaction | equation | compartment | EC | gene rule | PMID
aldehyde dehydrogenase (3-aminopropanal, NAD) | H2O + NAD + 3-aminopropanal -> beta-alanine + 2 H+ + NADH | cytoplasm | 1.2.1.3 | YALI0C03025g or YALI0D07942g or YALI0E00264g or YALI0F04444g | 12586697
aldehyde dehydrogenase (acetaldehyde, NADP) | acetaldehyde + H2O + NADP(+) -> acetate + 2 H+ + NADPH | cytoplasm | 1.2.1.4 | YALI0C03025g or YALI0D07942g or YALI0E00264g or YALI0F04444g | 15256563
aldehyde dehydrogenase (acetylaldehyde, NAD) | acetaldehyde + H2O + NAD -> acetate + 2 H+ + NADH | mitochondrion | 1.2.1.5 | YALI0C03025g or YALI0D07942g or YALI0E00264g or YALI0F04444g | 15256563
aldehyde dehydrogenase (acetylaldehyde, NADP) | acetaldehyde + H2O + NADP(+) -> acetate + 2 H+ + NADPH | mitochondrion | 1.2.1.5 | YALI0C03025g or YALI0D07942g or YALI0E00264g or YALI0F04444g | 15256563
aldehyde dehydrogenase (indole-3-acetaldehyde, NAD) | H2O + indol-3-ylacetaldehyde + NAD -> 2 H+ + indole-3-acetate + NADH | mitochondrion | 1.2.1.5 | YALI0C03025g or YALI0D07942g or YALI0E00264g or YALI0F04444g | -
aldehyde dehydrogenase (indole-3-acetaldehyde, NADP) | H2O + indol-3-ylacetaldehyde + NADP(+) -> 2 H+ + indole-3-acetate + NADPH | cytoplasm | 1.2.1.4 | YALI0C03025g or YALI0D07942g or YALI0E00264g or YALI0F04444g | -
aldehyde dehydrogenase (indole-3-acetaldehyde, NADP) | H2O + indol-3-ylacetaldehyde + NADP(+) -> 2 H+ + indole-3-acetate + NADPH | mitochondrion | 1.2.1.5 | YALI0C03025g or YALI0D07942g or YALI0E00264g or YALI0F04444g | 9675847
aldehyde dehydrogenase (phenylacetaldehyde, NAD) | H2O + NAD + phenylacetaldehyde -> 2 H+ + NADH + phenylacetic acid | cytoplasm | 1.2.1.3 | YALI0C03025g or YALI0D07942g or YALI0E00264g or YALI0F04444g | 8801420
Aminobutyraldehyde dehydrogenase | 4-aminobutanal + H2O + NAD -> gamma-aminobutyrate + 2 H+ + NADH | mitochondrion | 1.2.1.5 | YALI0C03025g or YALI0D07942g or YALI0E00264g or YALI0F04444g | -
ATP phosphoribosyltransferase | ATP + PRPP -> diphosphate + 5-phosphoribosyl-ATP | cytoplasm | 2.4.2.17 | YALI0C05170g | -
phosphoribosyl-ATP pyrophosphatase | H2O + 5-phosphoribosyl-ATP -> diphosphate + H+ + 1-(5-phosphoribosyl)-5'-AMP | cytoplasm | 1.1.1.23, 3.5.4.19, 3.6.1.31 | YALI0A15950g | -
phosphoribosyl-AMP cyclohydrolase | H2O + 1-(5-phosphoribosyl)-5'-AMP -> 1-(5-phospho-D-ribosyl)-5-[(5-phospho-D-ribosylamino)methylideneamino]imidazole-4-carboxamide | cytoplasm | 1.1.1.23, 3.5.4.19, 3.6.1.31 | YALI0A15950g | 7049842
1-(5-phosphoribosyl)-5-[(5-phosphoribosylamino)methylideneamino)imidazole-4-carboxamide isomerase | 1-(5-phospho-D-ribosyl)-5-[(5-phospho-D-ribosylamino)methylideneamino]imidazole-4-carboxamide -> 5-[(5-phospho-1-deoxy-D-ribulos-1-ylamino)methylideneamino]-1-(5-phospho-D-ribosyl)imidazole-4-carboxamide | cytoplasm | 5.3.1.16 | YALI0F05192g | -
Imidazole-glycerol-3-phosphate synthase | 5-[(5-phospho-1-deoxy-D-ribulos-1-ylamino)methylideneamino]-1-(5-phospho-D-ribosyl)imidazole-4-carboxamide + L-glutamine -> AICAR + D-erythro-1-(imidazol-4-yl)glycerol 3-phosphate + H+ + L-glutamate | cytoplasm | 2.4.2.-, 4.1.3.- | YALI0C07128g | -
imidazoleglycerol-phosphate dehydratase | D-erythro-1-(imidazol-4-yl)glycerol 3-phosphate -> 3-(imidazol-4-yl)-2-oxopropyl dihydrogen phosphate + H2O | cytoplasm | 4.2.1.19 | YALI0E33957g | -
histidinol-phosphate transaminase | 3-(imidazol-4-yl)-2-oxopropyl dihydrogen phosphate + L-glutamate -> 2-oxoglutarate + L-histidinol phosphate | cytoplasm | 2.6.1.9 | YALI0E01254g | -
histidinol-phosphatase | H2O + L-histidinol phosphate -> phosphate + L-histidinol | cytoplasm | 3.1.3.15 | YALI0E05049g | -
histidinol dehydrogenase | H2O + 2 NAD + L-histidinol -> 3 H+ + L-histidine + 2 NADH | cytoplasm | 1.1.1.23, 3.5.4.19, 3.6.1.31 | YALI0A15950g | -
acetaldehyde dehydrogenase | acetaldehyde + H2O + NAD -> acetate + H+ + NADH | cytoplasm | 1.2.1.3 | YALI0C03025g or YALI0D07942g or YALI0E00264g or YALI0F04444g | -
raffinose invertase | raffinose -> D-fructose + melibiose | extracellular | 5.3.1.16 | YALI0F05192g | 4967422

Genes: YALI0F05192g, YALI0C03025g, YALI0D07942g, YALI0E00264g, YALI0F04444g, YALI0C05170g, YALI0A15950g, YALI0E05049g, YALI0E01254g, YALI0C07128g, YALI0E33957g